1261063.4 (emmamglass/Gardnerella_Pangenome): Drug metabolism - other enzymes
Organism: Gardnerella pickettii JCP8017B
6 reactions and 5 genes.
The model file names no subsystems; reactions are grouped by the subsystem or pathway that their identifiers have in BiGG, VMH, KEGG or MetaCyc, so a group may be only a fragment of its pathway.
Gene identifiers with a prefix, such as psyt:DSAG12_03462, appear to be sequence matches in KEGG and can belong to other species.

1. 5-fluorouridine:phosphate alpha-D-ribosyltransferase (rxn11757_c), EC 2.4.2.3
   5-FU + Ribose 1-phosphate -> 5-Fluorouridine + Phosphate  (cytosol)
   Genes: psyt:DSAG12_03462

2. 6-Methylthiopurine 5'-Monophosphate Ribonucleotide:Diphosphate Phospho-D-Ribosyltransferase (rxn11766_c), EC 2.4.2.8
   6-Methylmercaptopurine + PRPP <-> 6-Methylthioinosine-5'-monophosphate + PPi + H+  (cytosol)
   Genes: gvg:HMPREF0421_20441

3. 6-Thioinosine 5'-Monophosphate:Diphosphate Phospho-D-Ribosyltransferase (rxn11765_c), EC 2.4.2.8
   Mercaptopurine + PRPP <-> 6-Thioinosine 5'-monophosphate + PPi + H+  (cytosol)
   Genes: gvg:HMPREF0421_20441

4. 6-thioinosine 5'-monophosphate:NAD+ oxidoreductase (rxn11768_c), EC 1.1.1.205
   6-Thioinosine 5'-monophosphate + H2O + NAD <-> 6-Thioxanthine 5'-monophosphate + NADH + H+  (cytosol)
   Genes: gvh:HMPREF9231_0768 or gvg:HMPREF0421_20943

5. 6-Thioxanthine 5'-Monophosphate:L-Glutamine Amido-Ligase (Amp-Forming) (rxn11772_c), EC 6.3.5.2
   6-Thioxanthine 5'-monophosphate + H2O + ATP + L-Glutamine <-> 6-Thioguanosine monophosphate + PPi + AMP + L-Glutamate + 3 H+  (cytosol)
   Genes: gvh:HMPREF9231_0973

6. 6-Thioguanosine Monophosphate:Diphosphate Phospho-D-Ribosyltransferase (rxn11773_c), EC 2.4.2.8
   Thioguanine + PRPP <-> PPi + H+ + 6-Thioguanosine monophosphate  (cytosol)
   Genes: gvg:HMPREF0421_20441

Genes: gvh:HMPREF9231_0973, gvh:HMPREF9231_0768, gvg:HMPREF0421_20943, psyt:DSAG12_03462, gvg:HMPREF0421_20441